Generated by homology with MetaCyc database (JunGeng/Microbiota-D3), a genome-scale metabolic model of Roseburia intestinalis: subsystems with one or two reactions (part 3 of 4)

pyruvate fermentation to (S)-acetoin
- H+ + 2 pyruvate -> (S)-2-acetolactate + CO2 in the system. pyruvate:pyruvate acetaldehydetransferase (decarboxylating);alpha-acetolactate synthase;(S)-2-acetolactate synthase (EC 2.2.1.6), encoded by WP_006855522.1 or WP_006856642.1 or WP_006857055.1 or WP_006858753.1.

pyruvate fermentation to isobutanol (engineered)
- H+ + 2 pyruvate -> (S)-2-acetolactate + CO2 in the system. pyruvate:pyruvate acetaldehydetransferase (decarboxylating);alpha-acetolactate synthase;(S)-2-acetolactate synthase (EC 2.2.1.6), encoded by WP_006855522.1 or WP_006856642.1 or WP_006857055.1 or WP_006858753.1.
- (S)-2-acetolactate + NADPH + H+ -> (2R)-2,3-dihydroxy-3-methylbutanoate + NADP+ in the system. (R)-2,3-dihydroxy-3-methylbutanoate isomeroreductase;(2R)-2,3-dihydroxy-3-methylbutanoate:NADP+ oxidoreductase (isomerizing) (EC 1.1.1.86), encoded by WP_006858754.1.

acetate and ATP formation from acetyl-CoA I
- acetate + ATP <-> acetyl phosphate + ADP in the system. acetate kinase (EC 2.7.2.1), encoded by WP_006858548.1.
- acetyl-CoA + phosphate <-> acetyl phosphate + coenzyme A in the system. phosphate acetyltransferase;phosphotransacetylase (EC 2.3.1.8), encoded by WP_015561558.1.

acetylene degradation
- acetate + ATP <-> acetyl phosphate + ADP in the system. acetate kinase (EC 2.7.2.1), encoded by WP_006858548.1.
- acetyl-CoA + phosphate <-> acetyl phosphate + coenzyme A in the system. phosphate acetyltransferase;phosphotransacetylase (EC 2.3.1.8), encoded by WP_015561558.1.

ethanolamine utilization
- acetate + ATP <-> acetyl phosphate + ADP in the system. acetate kinase (EC 2.7.2.1), encoded by WP_006858548.1.
- acetyl-CoA + phosphate <-> acetyl phosphate + coenzyme A in the system. phosphate acetyltransferase;phosphotransacetylase (EC 2.3.1.8), encoded by WP_015561558.1.

glycine degradation (Stickland reaction)
- acetate + ATP <-> acetyl phosphate + ADP in the system. acetate kinase (EC 2.7.2.1), encoded by WP_006858548.1.

methanogenesis from acetate
- acetate + ATP <-> acetyl phosphate + ADP in the system. acetate kinase (EC 2.7.2.1), encoded by WP_006858548.1.
- acetyl-CoA + phosphate <-> acetyl phosphate + coenzyme A in the system. phosphate acetyltransferase;phosphotransacetylase (EC 2.3.1.8), encoded by WP_015561558.1.

pyruvate fermentation to acetate II
- acetate + ATP <-> acetyl phosphate + ADP in the system. acetate kinase (EC 2.7.2.1), encoded by WP_006858548.1.
- acetyl-CoA + phosphate <-> acetyl phosphate + coenzyme A in the system. phosphate acetyltransferase;phosphotransacetylase (EC 2.3.1.8), encoded by WP_015561558.1.

protein N-glycosylation (bacterial)
- UDP-N,N'-diacetylbacillosamine + tri-trans,hepta-cis-undecaprenyl phosphate -> N,N'-diacetyl-alpha-D-bacillosaminyl-diphospho-tri-trans,hepta-cis-undecaprenol + UMP in the system. N,N'-diacetylbacilliosaminyl-1-phosphate transferase (EC 2.7.8.36), encoded by WP_006856652.1. PMID 16618123.

protein O-glycosylation (Neisseria)
- UDP-N,N'-diacetylbacillosamine + tri-trans,hepta-cis-undecaprenyl phosphate -> N,N'-diacetyl-alpha-D-bacillosaminyl-diphospho-tri-trans,hepta-cis-undecaprenol + UMP in the system. N,N'-diacetylbacilliosaminyl-1-phosphate transferase (EC 2.7.8.36), encoded by WP_006856652.1. PMID 16618123.

2-acetamido-4-amino-2,4,6-trideoxy-alpha-D-galactosyl-diphospho-ditrans,octacis-undecaprenol biosynthesis
- UDP-N-acetyl-alpha-D-glucosamine -> UDP-2-acetamido-2,6-dideoxy-alpha-D-xylo-hex-4-ulose + H2O in the system. UDP-N-acetylglucosamine 4,6-dehydratase (configuration-retaining);UDP-N-acetylglucosamine C-6 dehydratase (EC 4.2.1.135), encoded by WP_006856655.1. PMID 6286454, 16286454, 21506607.

UDP-N,N'-diacetylbacillosamine biosynthesis
- UDP-N-acetyl-alpha-D-glucosamine -> UDP-2-acetamido-2,6-dideoxy-alpha-D-xylo-hex-4-ulose + H2O in the system. UDP-N-acetylglucosamine 4,6-dehydratase (configuration-retaining);UDP-N-acetylglucosamine C-6 dehydratase (EC 4.2.1.135), encoded by WP_006856655.1. PMID 6286454, 16286454, 21506607.

UDP-N-acetyl-alpha-D-fucosamine biosynthesis
- UDP-N-acetyl-alpha-D-glucosamine -> UDP-2-acetamido-2,6-dideoxy-alpha-D-xylo-hex-4-ulose + H2O in the system. UDP-N-acetylglucosamine 4,6-dehydratase (configuration-retaining);UDP-N-acetylglucosamine C-6 dehydratase (EC 4.2.1.135), encoded by WP_006856655.1. PMID 6286454, 16286454, 21506607.

UDP-N-acetyl-alpha-D-quinovosamine biosynthesis
- UDP-N-acetyl-alpha-D-glucosamine -> UDP-2-acetamido-2,6-dideoxy-alpha-D-xylo-hex-4-ulose + H2O in the system. UDP-N-acetylglucosamine 4,6-dehydratase (configuration-retaining);UDP-N-acetylglucosamine C-6 dehydratase (EC 4.2.1.135), encoded by WP_006856655.1. PMID 6286454, 16286454, 21506607.

UDP-yelosamine biosynthesis
- UDP-N-acetyl-alpha-D-glucosamine -> UDP-2-acetamido-2,6-dideoxy-alpha-D-xylo-hex-4-ulose + H2O in the system. UDP-N-acetylglucosamine 4,6-dehydratase (configuration-retaining);UDP-N-acetylglucosamine C-6 dehydratase (EC 4.2.1.135), encoded by WP_006856655.1. PMID 6286454, 16286454, 21506607.

(5Z)-dodecenoate biosynthesis I
- (R)-3-Hydroxydecanoyl-[acyl-carrier protein] -> O-(S-2E-decenoylpantetheine-4'-phosphoryl)-L-serine residue + H2O in the system. (R)3-hydroxydecenoyl-[acp]-[acyl-carrier protein]hydro-lyase (trans-Delta2-decenoyl-[acyl-carrier-protein]-forming);(R)-3-hydroxydecanoyl-[acp] dehydratase;(3R)-3-hydroxydecanoyl-[acyl-carrier protein] dehydratase;3-hydroxydecanoyl-[acp] dehydrase;(3R)-3-hydroxydecanoyl-[acp] dehydratase;3-hydroxydecanoyl-[acyl-carrier-protein] dehydratase (EC 2.3.1.86, 2.3.1.85, 4.2.1.59), encoded by WP_044998471.1.
- O-(S-2E-decenoylpantetheine-4'-phosphoryl)-L-serine residue <-> Cis-delta-3-decenoyl-ACPs in the system. trans-2-decenoyl-ACP isomerase;(2E)-dec-2-enoyl-[acp] isomerase;trans-2-decenoyl-[acyl-carrier-protein] isomerase;trans-2-decenoyl-[acyl-carrier protein] isomerase (EC 5.3.3.14), encoded by WP_006858933.1 or WP_044998471.1.

glycogen biosynthesis III (from alpha-maltose 1-phosphate)
- alpha-maltose <-> alpha,alpha-trehalose in the system. trehalose synthase (EC 5.4.99.16), encoded by WP_006858986.1.
- alpha-D-glucopyranose 1-phosphate <-> D-glucose-6-phosphate in the system. phosphoglucomutase;alpha-phosphoglucomutase (EC 5.4.2.2), encoded by WP_006855610.1 or WP_006856308.1.

trehalose biosynthesis IV
- alpha-maltose <-> alpha,alpha-trehalose in the system. trehalose synthase (EC 5.4.99.16), encoded by WP_006858986.1.

(5Z)-dodecenoate biosynthesis II
- Decanoyl-ACP + oxygen -> hydrogen peroxide + O-(S-2E-decenoylpantetheine-4'-phosphoryl)-L-serine residue in the system. decanoate oxidase (EC 1.3.3.6), encoded by WP_006858933.1.
- O-(S-2E-decenoylpantetheine-4'-phosphoryl)-L-serine residue <-> Cis-delta-3-decenoyl-ACPs in the system. trans-2-decenoyl-ACP isomerase;(2E)-dec-2-enoyl-[acp] isomerase;trans-2-decenoyl-[acyl-carrier-protein] isomerase;trans-2-decenoyl-[acyl-carrier protein] isomerase (EC 5.3.3.14), encoded by WP_006858933.1 or WP_044998471.1.

S-methyl-5-thio-alpha-D-ribose 1-phosphate degradation I
- S-methyl-5-thio-alpha-D-ribose 1-phosphate -> 5-(methylsulfanyl)-ribulose 1-phosphate in the system. 5-methylthioribose-1-phosphate isomerase (EC 5.3.1.23), encoded by WP_006858603.1.

S-methyl-5-thio-alpha-D-ribose 1-phosphate degradation II
- S-methyl-5-thio-alpha-D-ribose 1-phosphate -> 5-(methylsulfanyl)-ribulose 1-phosphate in the system. 5-methylthioribose-1-phosphate isomerase (EC 5.3.1.23), encoded by WP_006858603.1.

nicotine degradation IV
- pseudooxynicotine + oxygen + H2O -> 4-oxo-4-(pyridin-3-yl)butanal + hydrogen peroxide + methylamine in the system. pesudooxynicotine oxidase;pseudooxynicotine oxidase (EC 1.4.3.24), encoded by WP_157351184.1 or WP_157579721.1.
- 4-oxo-4-(pyridin-3-yl)butanal + NADP+ + H2O -> 4-oxo-4-(3-pyridyl)-butanoate + NADPH + 2 H+ in the system. 3-succinoylsemialdehyde-pyridine dehydrogenase (EC 1.2.1.83), encoded by WP_157351184.1 or WP_157579721.1.

fatty acid elongation -- saturated
- 3-Oxoacyl-[acyl-carrier protein] + NADPH + H+ -> NADP+ + (R)-3-Hydroxyacyl-[acyl-carrier protein] in the system. NADPH-dependent beta-ketoacyl reductase;(3R)-3-hydroxyacyl-[acyl-carrier protein]:NADP+ oxidoreductase;3-oxoacyl-[ACP] reductase (EC 2.3.1.86, 2.3.1.85, 1.1.1.100), encoded by WP_006857909.1.
- NADH + H+ + trans-2,3-Dehydroacyl-[acyl-carrier protein] -> NAD+ + Saturated-Fatty-Acyl-ACPs in the system. enoyl-[acyl-carrier-protein] reductase (NADH);2,3,4-saturated-fatty-acid-[acp] reductase;2,3,4-saturated fatty acyl-[acp]:NAD+ oxidoreductase (EC 1.3.1.9), encoded by WP_006855302.1.

D-serine metabolism
- L-serine -> D-serine in the system. serine racemase (EC 5.1.1.18), encoded by WP_006859343.1.

vancomycin resistance II
- L-serine -> D-serine in the system. serine racemase (EC 5.1.1.18), encoded by WP_006859343.1.

beta-(1,4)-mannan degradation
- beta-D-mannosyl-(1rarr4)-D-glucose + phosphate <-> D-Glucose + alpha-D-mannose 1-phosphate in the system. 4-O-beta-D-mannosyl-D-glucose phosphorylase (EC 2.4.1.281), encoded by WP_044998499.1.
- D-mannose-6-phosphate <-> beta-D-fructofuranose 6-phosphate in the system. phosphomannose isomerase;mannose-6-phosphate isomerase (EC 5.3.1.8), encoded by WP_015559783.1.

lipoprotein posttranslational modification
- L-1-PHOSPHATIDYL-GLYCEROL + -Cys- -> a [prolipoprotein]-S-1,2-diacyl-sn-glyceryl-L-cysteine + H+ + sn-glycerol 1-phosphate in the system. phosphatidylglycerolmdashprolipoprotein diacylglyceryl transferase (EC 2.5.1.145), encoded by WP_006856582.1.

triclosan resistance
- NADH + H+ + trans-2,3-Dehydroacyl-[acyl-carrier protein] -> NAD+ + Saturated-Fatty-Acyl-ACPs in the system. enoyl-[acyl-carrier-protein] reductase (NADH), encoded by WP_006855302.1.

di-trans,poly-cis-undecaprenyl phosphate biosynthesis
- 8 isopentenyl diphosphate + (2E,6E)-farnesyl diphosphate -> 8 diphosphate + di-trans,octa-cis-undecaprenyl diphosphate in the system. di-trans,poly-cis-decaprenyl diphosphate:isopentenyl-diphosphate undecaprenylcistransferase (EC 2.5.1.31), encoded by WP_006858945.1.
- di-trans,octa-cis-undecaprenyl diphosphate + H2O -> di-trans,octa-cis-undecaprenyl phosphate + H+ + phosphate in the system. undecaprenyl pyrophosphate phosphatase (EC 3.6.1.27), encoded by WP_006856083.1 or WP_006859341.1.

oleandomycin activation/inactivation
- glucosyl-oleandomycin + H2O -> D-Glucose + oleandomycin in the system. glucosyl-oleandomycin glucohydrolase, encoded by WP_006857766.1 or WP_006857767.1 or WP_006858183.1 or WP_006859594.1 or WP_006859638.1 or WP_006859659.1. PMID 1530845.
- ATP + H2O -> ADP + H+ + phosphate in the system. glucosyl-oleandomycin-exporting ATPase (EC 7.6.2.2), encoded by WP_006855460.1 or WP_006856953.1 or WP_006859346.1 or WP_044998933.1.

peptidoglycan biosynthesis II (staphylococci)
- undecaprenyl-diphospho-N-acetylmuramoyl-L-alanyl-gamma-D-glutamyl-L-lysyl- D-alanyl-D-alanine + UDP-N-acetyl-alpha-D-glucosamine -> ditrans,octacis-undecaprenyldiphospho-N-acetyl-(N-acetyl-beta-D-glucosaminyl)muramoyl-L-alanyl-gamma-D-glutamyl-L-lysyl-D-alanyl-D-alanine + H+ + UDP in the system. UDP-N-acetylglucosamine--N-acetylmuramyl-(pentapeptide) pyrophosphoryl-undecaprenol N-acetylglucosamine transferase (EC 2.4.1.227), encoded by WP_006855360.1.
- 2 ditrans,octacis-undecaprenyldiphospho-N-acetyl-(N-acetylglucosaminyl)muramoyl-L-alanyl-gamma-D-isoglutaminyl-L-lysyl-(glycyl)5-D-alanyl-D-alanine -> a peptidoglycan dimer (S. aureus) + H+ + di-trans,octa-cis-undecaprenyl diphosphate in the system. peptidoglycan glycosyltransferase (EC 2.4.1.129), encoded by WP_006855207.1.

peptidoglycan biosynthesis IV (Enterococcus faecium)
- undecaprenyl-diphospho-N-acetylmuramoyl-L-alanyl-gamma-D-glutamyl-L-lysyl- D-alanyl-D-alanine + UDP-N-acetyl-alpha-D-glucosamine -> ditrans,octacis-undecaprenyldiphospho-N-acetyl-(N-acetyl-beta-D-glucosaminyl)muramoyl-L-alanyl-gamma-D-glutamyl-L-lysyl-D-alanyl-D-alanine + H+ + UDP in the system. UDP-N-acetylglucosamine--N-acetylmuramyl-(pentapeptide) pyrophosphoryl-undecaprenol N-acetylglucosamine transferase (EC 2.4.1.227), encoded by WP_006855360.1.

fatty acid biosynthesis initiation II
- acetyl-CoA + Acyl carrier protein <-> Acetyl-ACP + coenzyme A in the system. [acyl-carrier-protein] S-acetyltransferase;acetyl CoA:ACP transacylase;acetyl-CoA:ACP transacylase (EC 2.3.1.86, 2.3.1.85, 2.3.1.38), encoded by WP_006855296.1.

superpathway of fatty acid biosynthesis initiation (E. coli)
- acetyl-CoA + Acyl carrier protein <-> Acetyl-ACP + coenzyme A in the system. [acyl-carrier-protein] S-acetyltransferase;acetyl CoA:ACP transacylase;acetyl-CoA:ACP transacylase (EC 2.3.1.86, 2.3.1.85, 2.3.1.38), encoded by WP_006855296.1.

aminopropanol phosphate biosynthesis I
- L-threonine 3-O-phosphate + H+ -> CO2 + (R)-1-amino-2-propanol O-2-phosphate in the system. L-threonine-O-3-phosphate decarboxylase;threonine-phosphate decarboxylase (EC 4.1.1.81), encoded by WP_006857824.1.

phosphopantothenate biosynthesis I
- 3-methyl-2-oxobutanoate + (-)CH2H4folate + H2O <-> 2-dehydropantoate + H4PteGlun in the system. 3-methyl-2-oxobutanoate hydroxymethyltransferase;ketopantoate hydroxymethyltransferase (EC 2.1.2.11), encoded by WP_006857782.1.
- ATP + beta-alanine + (R)-pantoate -> AMP + (R)-pantothenate + diphosphate + H+ in the system. pantoate:beta-alanine ligase;pantoate beta-alanine ligase;pantothenate synthetase (EC 6.3.2.1), encoded by WP_006857729.1.

4-aminobutanoate degradation V
- 4-hydroxybutanoate + acetyl-CoA -> 4-hydroxybutanoyl-CoA + acetate in the system. 4-hydroxybutyrate coenzyme A transferase;4-hydroxybutyrate CoA-transferase, encoded by WP_006857316.1.
- butanoyl-CoA + ETF-Oxidized + H+ <-> crotonyl-CoA + ETF-Reduced in the system. butyryl-CoA dehydrogenase;butanoyl-CoA dehydrogenase (EC 1.3.8.1), encoded by WP_006855164.1. PMID 13130521, 13319294, 13130522, 7601336.

succinate fermentation to butanoate
- 4-hydroxybutanoate + acetyl-CoA -> 4-hydroxybutanoyl-CoA + acetate in the system. 4-hydroxybutyrate coenzyme A transferase;4-hydroxybutyrate CoA-transferase, encoded by WP_006857316.1.
- butanoyl-CoA + ETF-Oxidized + H+ <-> crotonyl-CoA + ETF-Reduced in the system. butyryl-CoA dehydrogenase;butanoyl-CoA dehydrogenase (EC 1.3.8.1), encoded by WP_006855164.1. PMID 13130521, 13319294, 13130522, 7601336.

4-coumarate degradation (aerobic)
- ATP + coenzyme A + 4-coumarate -> AMP + (E)-4-coumaroyl-CoA + diphosphate in the system. 4-coumaroyl-CoA synthetase;4-coumarate coenzyme A ligase;4-coumarate:CoA ligase;4-coumarate--CoA ligase;4-coumarate-CoA ligase (EC 6.2.1.12), encoded by WP_044999525.1 or WP_134523544.1.

4-coumarate degradation (anaerobic)
- ATP + coenzyme A + 4-coumarate -> AMP + (E)-4-coumaroyl-CoA + diphosphate in the system. 4-coumaroyl-CoA synthetase;4-coumarate coenzyme A ligase;4-coumarate:CoA ligase;4-coumarate--CoA ligase;4-coumarate-CoA ligase (EC 6.2.1.12), encoded by WP_044999525.1 or WP_134523544.1.

4-hydroxybenzoate biosynthesis III (plants)
- ATP + coenzyme A + 4-coumarate -> AMP + (E)-4-coumaroyl-CoA + diphosphate in the system. 4-coumaroyl-CoA synthetase;4-coumarate coenzyme A ligase;4-coumarate:CoA ligase;4-coumarate--CoA ligase;4-coumarate-CoA ligase (EC 6.2.1.12), encoded by WP_044999525.1 or WP_134523544.1.

6-gingerol analog biosynthesis (engineered)
- ATP + coenzyme A + 4-coumarate -> AMP + (E)-4-coumaroyl-CoA + diphosphate in the system. 4-coumaroyl-CoA synthetase;4-coumarate coenzyme A ligase;4-coumarate:CoA ligase;4-coumarate--CoA ligase;4-coumarate-CoA ligase (EC 6.2.1.12), encoded by WP_044999525.1 or WP_134523544.1.

coumarins biosynthesis (engineered)
- ATP + coenzyme A + 4-coumarate -> AMP + (E)-4-coumaroyl-CoA + diphosphate in the system. 4-coumaroyl-CoA synthetase;4-coumarate coenzyme A ligase;4-coumarate:CoA ligase;4-coumarate--CoA ligase;4-coumarate-CoA ligase (EC 6.2.1.12), encoded by WP_044999525.1 or WP_134523544.1.
- ATP + coenzyme A + trans-caffeate -> AMP + trans-caffeoyl-CoA + diphosphate in the system. trans-caffeate--CoA ligase;trans-caffeate:CoA ligase;trans-caffeate coenzyme A ligase;caffeoyl-CoA synthetase;caffeate-CoA ligase (EC 6.2.1.12), encoded by WP_134523544.1.

flavonoid biosynthesis
- ATP + coenzyme A + 4-coumarate -> AMP + (E)-4-coumaroyl-CoA + diphosphate in the system. 4-coumaroyl-CoA synthetase;4-coumarate coenzyme A ligase;4-coumarate:CoA ligase;4-coumarate--CoA ligase;4-coumarate-CoA ligase (EC 6.2.1.12), encoded by WP_044999525.1 or WP_134523544.1.

flavonoid di-C-glucosylation
- ATP + coenzyme A + 4-coumarate -> AMP + (E)-4-coumaroyl-CoA + diphosphate in the system. 4-coumaroyl-CoA synthetase;4-coumarate coenzyme A ligase;4-coumarate:CoA ligase;4-coumarate--CoA ligase;4-coumarate-CoA ligase (EC 6.2.1.12), encoded by WP_044999525.1 or WP_134523544.1.

naringenin biosynthesis (engineered)
- ATP + coenzyme A + 4-coumarate -> AMP + (E)-4-coumaroyl-CoA + diphosphate in the system. 4-coumaroyl-CoA synthetase;4-coumarate coenzyme A ligase;4-coumarate:CoA ligase;4-coumarate--CoA ligase;4-coumarate-CoA ligase (EC 6.2.1.12), encoded by WP_044999525.1 or WP_134523544.1.

phaselate biosynthesis
- ATP + coenzyme A + 4-coumarate -> AMP + (E)-4-coumaroyl-CoA + diphosphate in the system. 4-coumaroyl-CoA synthetase;4-coumarate coenzyme A ligase;4-coumarate:CoA ligase;4-coumarate--CoA ligase;4-coumarate-CoA ligase (EC 6.2.1.12), encoded by WP_044999525.1 or WP_134523544.1.

phenylpropanoid biosynthesis
- ATP + coenzyme A + 4-coumarate -> AMP + (E)-4-coumaroyl-CoA + diphosphate in the system. 4-coumaroyl-CoA synthetase;4-coumarate coenzyme A ligase;4-coumarate:CoA ligase;4-coumarate--CoA ligase;4-coumarate-CoA ligase (EC 6.2.1.12), encoded by WP_044999525.1 or WP_134523544.1.

rosmarinic acid biosynthesis I
- ATP + coenzyme A + 4-coumarate -> AMP + (E)-4-coumaroyl-CoA + diphosphate in the system. 4-coumaroyl-CoA synthetase;4-coumarate coenzyme A ligase;4-coumarate:CoA ligase;4-coumarate--CoA ligase;4-coumarate-CoA ligase (EC 6.2.1.12), encoded by WP_044999525.1 or WP_134523544.1.

umbelliferone biosynthesis
- ATP + coenzyme A + 4-coumarate -> AMP + (E)-4-coumaroyl-CoA + diphosphate in the system. 4-coumaroyl-CoA synthetase;4-coumarate coenzyme A ligase;4-coumarate:CoA ligase;4-coumarate--CoA ligase;4-coumarate-CoA ligase (EC 6.2.1.12), encoded by WP_044999525.1 or WP_134523544.1.

xanthohumol biosynthesis
- ATP + coenzyme A + 4-coumarate -> AMP + (E)-4-coumaroyl-CoA + diphosphate in the system. 4-coumaroyl-CoA synthetase;4-coumarate coenzyme A ligase;4-coumarate:CoA ligase;4-coumarate--CoA ligase;4-coumarate-CoA ligase (EC 6.2.1.12), encoded by WP_044999525.1 or WP_134523544.1.

NADH repair
- (R)-NADHX -> (S)-NADHX in the system. NADHX epimerase (EC 5.1.99.6), encoded by WP_044999576.1. PMID 21994945.

5-oxo-L-proline metabolism
- Protein-N-terminal-5-oxo-prolines + H2O -> 5-oxo-L-proline + N-Terminal amino acid in the system. pyroglutamyl-peptidase;pyroglutamyl-peptidase I (EC 3.4.19.3), encoded by WP_044998481.1.

stearate biosynthesis II (bacteria and plants)
- 3-Oxostearoyl-[acp] + NADPH + H+ -> NADP+ + O-(S-3R-hydroxyoctadecanoylpantetheine-4'-phosphoryl)-L-serine residue in the system. (R)-3-hydroxystearoyl-[acyl-carrier-protein]:NADP+ oxidoreductase;(R)-3-hydroxystearoyl-[acp] reductase (EC 2.3.1.86, 1.1.1.100), encoded by WP_006857909.1.

stearate biosynthesis III (fungi)
- 3-Oxostearoyl-[acp] + NADPH + H+ -> NADP+ + O-(S-3R-hydroxyoctadecanoylpantetheine-4'-phosphoryl)-L-serine residue in the system. (R)-3-hydroxystearoyl-[acyl-carrier-protein]:NADP+ oxidoreductase;(R)-3-hydroxystearoyl-[acp] reductase (EC 2.3.1.86, 1.1.1.100), encoded by WP_006857909.1.

gondoate biosynthesis (anaerobic)
- Malonyl-acyl-carrierprotein- + O-(S-(9Z)-octadecenoylpantetheine-4'-phosphoryl)-L-serine residue + H+ -> 11Z-3-oxo-icos-11-enoyl-ACPs + Acyl carrier protein + CO2 in the system. (11Z)-3-oxo-icos-11-enoyl-[acp] synthase (EC 2.3.1.179, 2.3.1.41), encoded by WP_044998444.1. PMID 11566998.
- 11Z-3-oxo-icos-11-enoyl-ACPs + NADPH + H+ -> 3R-11Z-3-hydroxy-icos-11-enoyl-ACPs + NADP+ in the system. (11Z)-3-oxo-icos-11-enoyl-[acp] reductase (EC 1.1.1.100), encoded by WP_006855300.1.

L-aspartate biosynthesis
- 2-oxoglutarate + L-aspartate <-> L-glutamate + oxaloacetate in the system. aspartate aminotransferase;aspartate transaminase (EC 2.6.1.1), encoded by WP_006858169.1 or WP_044999400.1.

L-aspartate degradation I
- 2-oxoglutarate + L-aspartate <-> L-glutamate + oxaloacetate in the system. aspartate aminotransferase;aspartate transaminase (EC 2.6.1.1), encoded by WP_006858169.1 or WP_044999400.1.

L-aspartate degradation II
- 2-oxoglutarate + L-aspartate <-> L-glutamate + oxaloacetate in the system. aspartate aminotransferase;aspartate transaminase (EC 2.6.1.1), encoded by WP_006858169.1 or WP_044999400.1.

L-glutamate degradation II
- 2-oxoglutarate + L-aspartate <-> L-glutamate + oxaloacetate in the system. aspartate aminotransferase;aspartate transaminase (EC 2.6.1.1), encoded by WP_006858169.1 or WP_044999400.1.

3-hydroxypropanoate cycle
- acetyl-CoA + a [BCCP dimer]-N6-carboxybiotinyl-L-lysine -> malonyl-CoA + a [BCCP dimer]-N6-biotinyl-L-lysine in the system. acetyl-CoA carboxyltransferase;acetyl-CoA carboxylase;acetyl-CoA carboxytransferase;acetyl/propionyl-coa carboxylase alpha chain;Biotin carboxylase;acetyl CoA carboxytransferase (EC 2.1.3.15), encoded by WP_006855297.1.
- ATP + hydrogencarbonate + propanoyl-CoA <-> ADP + (S)-methylmalonyl-CoA + H+ + phosphate in the system. propionyl-CoA carboxylase;propionyl CoA carboxylase (EC 6.4.1.3), encoded by WP_022113033.1.

biotin-carboxyl carrier protein assembly
- acetyl-CoA + a [BCCP dimer]-N6-carboxybiotinyl-L-lysine -> malonyl-CoA + a [BCCP dimer]-N6-biotinyl-L-lysine in the system. acetyl-CoA carboxyltransferase;acetyl-CoA carboxylase;acetyl-CoA carboxytransferase;acetyl/propionyl-coa carboxylase alpha chain;Biotin carboxylase;acetyl CoA carboxytransferase (EC 2.1.3.15), encoded by WP_006855297.1.
- ATP + 3-methylcrotonoyl-CoA-carboxylase-lysine + biotin -> AMP + BCCP-biotin-L-lysine + diphosphate + H+ in the system. biotin--[acetyl-CoA carboxylase] synthetase;biotin-[acetyl-CoA-carboxylase] ligase (EC 6.3.4.15), encoded by WP_006855340.1.

candicidin biosynthesis
- acetyl-CoA + a [BCCP dimer]-N6-carboxybiotinyl-L-lysine -> malonyl-CoA + a [BCCP dimer]-N6-biotinyl-L-lysine in the system. acetyl-CoA carboxyltransferase;acetyl-CoA carboxylase;acetyl-CoA carboxytransferase;acetyl/propionyl-coa carboxylase alpha chain;Biotin carboxylase;acetyl CoA carboxytransferase (EC 2.1.3.15), encoded by WP_006855297.1.

glyoxylate assimilation
- acetyl-CoA + a [BCCP dimer]-N6-carboxybiotinyl-L-lysine -> malonyl-CoA + a [BCCP dimer]-N6-biotinyl-L-lysine in the system. acetyl-CoA carboxyltransferase;acetyl-CoA carboxylase;acetyl-CoA carboxytransferase;acetyl/propionyl-coa carboxylase alpha chain;Biotin carboxylase;acetyl CoA carboxytransferase (EC 2.1.3.15), encoded by WP_006855297.1.

cob(II)yrinate a,c-diamide biosynthesis II (late cobalt incorporation)
- S-Adenosyl-L-methionine + uroporphyrinogen-III -> S-adenosyl-L-homocysteine + precorrin-1 + H+ in the system. uroporphyrinogen-III C-methyltransferase;uroporphyrin-III (C2)-methyltransferase;S-adenosyl-L-methionine:uroporphyrinogen-III C-methyltransferase;uroporphyrinogen-III (C2)-methyltransferase, encoded by WP_006856889.1.
- precorrin-1 + S-Adenosyl-L-methionine -> S-adenosyl-L-homocysteine + precorrin-2 in the system. uroporphyrinogen-III (C7)-methyltransferase;uroporphyrin-III (C7)-methyltransferase;precorrin-1 C-methyltransferase;S-adenosyl-L-methionine:precorrin-1 C-methyltransferase, encoded by WP_006856889.1.

fatty acid biosynthesis (plant mitochondria)
- Acyl carrier protein + malonyl-CoA -> coenzyme A + Malonyl-acyl-carrierprotein- in the system. malonyl CoA-acyl carrier protein transacylase;[acyl-carrier-protein] S-malonyltransferase;[acp] S-malonyltransferase;malonyl-CoA:ACP transacylase;[acyl-carrier protein] S-malonyltransferase;malonyl CoA-acyl carrier protein transacylase, mitochondrial;malonyl-CoA:[acyl-carrier protein] S-malonyltransferase (EC 2.3.1.86, 2.3.1.85, 2.3.1.39), encoded by WP_006855301.1.

mupirocin biosynthesis
- Acyl carrier protein + malonyl-CoA -> coenzyme A + Malonyl-acyl-carrierprotein- in the system. malonyl CoA-acyl carrier protein transacylase;[acyl-carrier-protein] S-malonyltransferase;[acp] S-malonyltransferase;malonyl-CoA:ACP transacylase;[acyl-carrier protein] S-malonyltransferase;malonyl CoA-acyl carrier protein transacylase, mitochondrial;malonyl-CoA:[acyl-carrier protein] S-malonyltransferase (EC 2.3.1.86, 2.3.1.85, 2.3.1.39), encoded by WP_006855301.1.

octanoyl-[acyl-carrier protein] biosynthesis (mitochondria, yeast)
- Acyl carrier protein + malonyl-CoA -> coenzyme A + Malonyl-acyl-carrierprotein- in the system. malonyl CoA-acyl carrier protein transacylase;[acyl-carrier-protein] S-malonyltransferase;[acp] S-malonyltransferase;malonyl-CoA:ACP transacylase;[acyl-carrier protein] S-malonyltransferase;malonyl CoA-acyl carrier protein transacylase, mitochondrial;malonyl-CoA:[acyl-carrier protein] S-malonyltransferase (EC 2.3.1.86, 2.3.1.85, 2.3.1.39), encoded by WP_006855301.1.
- Acetoacetyl-ACP + NADPH + H+ -> Beta-3-hydroxybutyryl-ACPs + NADP+ in the system. acetoacetyl-[acp] reductase;acetoacyl-[acp] reductase;acetoacetyl-[acyl-carrier-protein]:NADPH+ oxidoreductase;acetoacetyl-[acyl-carrier protein] reductase;3-oxoacyl-[acyl-carrier-protein] reductase (EC 2.3.1.86, 2.3.1.85, 1.1.1.100), encoded by WP_006857909.1.

sulfoquinovosyl diacylglycerol biosynthesis
- 1,2-Diacyl-sn-glycerol + UDP-alpha-D-sulfoquinovopyranose -> H+ + SULFOQUINOVOSYLDIACYLGLYCEROL + UDP in the system. UDP-sulfoquinovose:DAG sulfoquinovosyltransferase;sulfoquinovosyldiacylglycerol synthase, encoded by WP_006856680.1.

chondroitin sulfate degradation I (bacterial)
- 4-deoxy-beta-D-gluc-4-enuronosyl-(1,3)-N-acetyl-D-galactosamine + H2O -> 4-deoxy-L-threo-hex-4-enopyranuronate + N-acetyl-D-galactosamine in the system. 3-(4-deoxy-beta-D-gluc-4-enuronosyl)-N-acetyl-D-glucosamine hydrolase;unsaturated chondroitin disaccharide hydrolase (EC 3.2.1.179), encoded by WP_006855787.1.
- 4-deoxy-beta-D-gluc-4-enuronosyl-(1,3)-N-acetyl--D-galactosamine 6-sulfate + H2O -> N-acetyl-D-galactosamine 6-O-sulfate + 4-deoxy-L-threo-hex-4-enopyranuronate in the system. unsaturated chondroitin 6-sulfate disaccharide hydrolase (EC 3.2.1.180), encoded by WP_006855787.1.

dermatan sulfate degradation I (bacterial)
- 4-deoxy-beta-D-gluc-4-enuronosyl-(1,3)-N-acetyl-D-galactosamine + H2O -> 4-deoxy-L-threo-hex-4-enopyranuronate + N-acetyl-D-galactosamine in the system. 3-(4-deoxy-beta-D-gluc-4-enuronosyl)-N-acetyl-D-glucosamine hydrolase;unsaturated chondroitin disaccharide hydrolase (EC 3.2.1.179), encoded by WP_006855787.1.

L-glutamate degradation VII (to butanoate)
- coenzyme A + 2 Oxidized-ferredoxins + pyruvate <-> acetyl-CoA + CO2 + H+ + 2 Reduced-ferredoxins in the system. pyruvate synthase;pyruvate:ferredoxin oxidoreductase;pyruvate ferredoxin oxidoreductase;pyruvate-ferredoxin oxidoreductase (EC 1.2.7.1), encoded by WP_006857137.1 or WP_006857953.1.

pyruvate fermentation to acetate I
- coenzyme A + 2 Oxidized-ferredoxins + pyruvate <-> acetyl-CoA + CO2 + H+ + 2 Reduced-ferredoxins in the system. pyruvate synthase;pyruvate:ferredoxin oxidoreductase;pyruvate ferredoxin oxidoreductase;pyruvate-ferredoxin oxidoreductase (EC 1.2.7.1), encoded by WP_006857137.1 or WP_006857953.1.

pyruvate fermentation to acetate III
- coenzyme A + 2 Oxidized-ferredoxins + pyruvate <-> acetyl-CoA + CO2 + H+ + 2 Reduced-ferredoxins in the system. pyruvate synthase;pyruvate:ferredoxin oxidoreductase;pyruvate ferredoxin oxidoreductase;pyruvate-ferredoxin oxidoreductase (EC 1.2.7.1), encoded by WP_006857137.1 or WP_006857953.1.

pyruvate fermentation to acetate VI
- coenzyme A + 2 Oxidized-ferredoxins + pyruvate <-> acetyl-CoA + CO2 + H+ + 2 Reduced-ferredoxins in the system. pyruvate synthase;pyruvate:ferredoxin oxidoreductase;pyruvate ferredoxin oxidoreductase;pyruvate-ferredoxin oxidoreductase (EC 1.2.7.1), encoded by WP_006857137.1 or WP_006857953.1.

pyruvate fermentation to acetate VII
- coenzyme A + 2 Oxidized-ferredoxins + pyruvate <-> acetyl-CoA + CO2 + H+ + 2 Reduced-ferredoxins in the system. pyruvate synthase;pyruvate:ferredoxin oxidoreductase;pyruvate ferredoxin oxidoreductase;pyruvate-ferredoxin oxidoreductase (EC 1.2.7.1), encoded by WP_006857137.1 or WP_006857953.1.

pyruvate fermentation to ethanol III
- coenzyme A + 2 Oxidized-ferredoxins + pyruvate <-> acetyl-CoA + CO2 + H+ + 2 Reduced-ferredoxins in the system. pyruvate synthase;pyruvate:ferredoxin oxidoreductase;pyruvate ferredoxin oxidoreductase;pyruvate-ferredoxin oxidoreductase (EC 1.2.7.1), encoded by WP_006857137.1 or WP_006857953.1.

reductive monocarboxylic acid cycle
- coenzyme A + 2 Oxidized-ferredoxins + pyruvate <-> acetyl-CoA + CO2 + H+ + 2 Reduced-ferredoxins in the system. pyruvate synthase;pyruvate:ferredoxin oxidoreductase;pyruvate ferredoxin oxidoreductase;pyruvate-ferredoxin oxidoreductase (EC 1.2.7.1), encoded by WP_006857137.1 or WP_006857953.1.
- acetyl-CoA + formate <-> coenzyme A + pyruvate in the system. pyruvate formate-lyase;pyruvate formate lyase (EC 2.3.1.54), encoded by WP_015522214.1.

UTP and CTP de novo biosynthesis
- ATP + UMP -> ADP + UDP in the system. UMP kinase (EC 2.7.4.22, 2.7.4.14), encoded by WP_006858906.1.
- ATP + UDP -> ADP + UTP in the system. UDP kinase (EC 2.7.4.6), encoded by WP_006857849.1.

cellulose and hemicellulose degradation (cellulolosome)
- Feruloyl-polysaccharides + H2O -> ferulate + H+ + Polysaccharides in the system. feruloyl esterase;4-hydroxy-3-methoxycinnamoyl-sugar hydrolase (EC 3.1.1.73), encoded by WP_006856472.1 or WP_006856514.1.

methanofuran biosynthesis
- (5-formylfuran-3-yl)methyl phosphate + L-alanine -> [5-(aminomethyl)furan-3-yl]methyl phosphate + pyruvate in the system. 2-furaldehyde phosphate aminotransferase (EC 2.6.1.108), encoded by WP_006855856.1 or WP_006856355.1.

thioredoxin pathway
- NADPH + Ox-Thioredoxin + H+ -> NADP+ + Red-Thioredoxin in the system. thioredoxin reductase (EC 1.8.1.9), encoded by WP_006858982.1.

gallate biosynthesis
- 3-dehydroquinate <-> 3-dehydroshikimate + H2O in the system. 3-dehydroquinate dehydratase (EC 4.2.1.10), encoded by WP_006856431.1 or WP_006857638.1.

quinate degradation I
- 3-dehydroquinate <-> 3-dehydroshikimate + H2O in the system. 3-dehydroquinate dehydratase (EC 4.2.1.10), encoded by WP_006856431.1 or WP_006857638.1.

quinate degradation II
- 3-dehydroquinate <-> 3-dehydroshikimate + H2O in the system. 3-dehydroquinate dehydratase (EC 4.2.1.10), encoded by WP_006856431.1 or WP_006857638.1.

melamine degradation
- ammeline + H2O -> ammonium + ammelide in the system. ammeline aminohydrolase;ammeline deaminase (EC 3.5.4.45), encoded by WP_044998492.1.

L-selenocysteine biosynthesis I (bacteria)
- ATP + selenide + H2O -> AMP + phosphate + selenophosphate in the system. selenide, water dikinase;selenophosphate synthetase (EC 2.7.9.3), encoded by WP_006857214.1.
- ATP + L-serine + ALA-tRNAs -> AMP + L-seryl-SEC-tRNAs + diphosphate in the system. seryl-tRNAsec synthetase;L-serine:tRNASec ligase (AMP-forming) (EC 6.1.1.11), encoded by WP_006855678.1.

L-selenocysteine biosynthesis II (archaea and eukaryotes)
- ATP + selenide + H2O -> AMP + phosphate + selenophosphate in the system. selenide, water dikinase;selenophosphate synthetase (EC 2.7.9.3), encoded by WP_006857214.1.
- ATP + L-serine + ALA-tRNAs -> AMP + L-seryl-SEC-tRNAs + diphosphate in the system. seryl-tRNAsec synthetase;L-serine:tRNASec ligase (AMP-forming) (EC 6.1.1.11), encoded by WP_006855678.1.

streptomycin biosynthesis
- CTP + alpha-D-glucopyranose 1-phosphate + H+ <-> CDP-alpha-D-glucose + diphosphate in the system. alpha-D-glucose-1-phosphate cytidylyltransferase (EC 2.7.7.33), encoded by WP_006856644.1.
- alpha-D-glucopyranose 1-phosphate <-> D-glucose-6-phosphate in the system. phosphoglucomutase;alpha-phosphoglucomutase (EC 5.4.2.2), encoded by WP_006855610.1 or WP_006856308.1.

L-ascorbate biosynthesis I (L-galactose pathway)
- GTP + alpha-D-mannose 1-phosphate + H+ -> GDP-alpha-D-mannose + diphosphate in the system. GDP-D-mannose pyrophosphorylase;mannose-1-phosphate-guanyltransferase;mannose-1-phosphate guanylyltransferase (EC 2.7.7.13), encoded by WP_015559783.1.
- D-mannose-6-phosphate <-> beta-D-fructofuranose 6-phosphate in the system. phosphomannose isomerase;mannose-6-phosphate isomerase (EC 5.3.1.8), encoded by WP_015559783.1.

acetan biosynthesis
- UDP-alpha-D-glucose + di-trans,octa-cis-undecaprenyl phosphate -> alpha-D-glucopyranosyl-diphosphoundecaprenol + UMP in the system. undecaprenyl-phosphate glucose phosphotransferase (EC 2.7.8.31), encoded by WP_006855878.1.

xanthan biosynthesis
- UDP-alpha-D-glucose + di-trans,octa-cis-undecaprenyl phosphate -> alpha-D-glucopyranosyl-diphosphoundecaprenol + UMP in the system. undecaprenyl-phosphate glucose phosphotransferase (EC 2.7.8.31), encoded by WP_006855878.1.

juvenile hormone III biosynthesis I
- (2E,6E)-farnesyl diphosphate + H2O -> (2E,6E)-farnesyl phosphate + H+ + phosphate in the system. farnesyl diphosphate phosphohydrolase;farnesyl diphosphate phosphatase (EC 3.6.1.68), encoded by WP_006856083.1 or WP_006859341.1. PMID 19168029.

(R)-cysteate degradation
- 2-oxoglutarate + L-cysteate <-> 3-sulfopyruvate + L-glutamate in the system. cysteate aminotransferase;L-cysteate aminotransferase (EC 2.6.1.1), encoded by WP_006858169.1.

coenzyme M biosynthesis II
- 2-oxoglutarate + L-cysteate <-> 3-sulfopyruvate + L-glutamate in the system. cysteate aminotransferase;L-cysteate aminotransferase (EC 2.6.1.1), encoded by WP_006858169.1.

sulfolactate degradation III
- 2-oxoglutarate + L-cysteate <-> 3-sulfopyruvate + L-glutamate in the system. cysteate aminotransferase;L-cysteate aminotransferase (EC 2.6.1.1), encoded by WP_006858169.1.

cytidine-5'-diphosphate-glycerol biosynthesis
- CPD0-1551 + NADH-P-OR-NOP + H+ -> glycerol + NAD(P)+ in the system. glyceraldehyde reductase, encoded by WP_006855445.1. PMID 20729354.
- dihydroxyacetone + NADH-P-OR-NOP + H+ -> glycerol + NAD(P)+ in the system. 1,3-dihydroxyacetone reductase, encoded by WP_006855445.1. PMID 20729354.

galactolipid biosynthesis I
- UDP-alpha-D-galactose + 1,2-Diacyl-sn-glycerol -> D-Galactosyl-12-diacyl-glycerols + H+ + UDP in the system. UDP-galactose:DAG galactosyltransferase;monogalactosyldiacylglycerol synthase (EC 2.4.1.46), encoded by WP_006856413.1.

tetrapyrrole biosynthesis I (from glutamate)
- ATP + L-glutamate + GLT-tRNAs -> AMP + Charged-GLT-tRNAs + diphosphate in the system. glutamatemdashtRNA ligase;glutamyl-tRNAGlu synthetase (EC 6.1.1.17), encoded by WP_015520425.1.

glutathione-mediated detoxification II
- S-Substituted-L-Cysteines + H2O -> ammonium + pyruvate + Thiols in the system. cysteine conjugate beta-lyase;L-cysteine-S-conjugate thiol-lyase (deaminating pyruvate-forming);cysteine-S-conjugate beta-lyase;cystein-S-conjugate beta-lyase (EC 4.4.1.13), encoded by WP_006857670.1 or WP_006858595.1.

L-asparagine biosynthesis III (tRNA-dependent)
- ASN-tRNAs + ATP + L-aspartate -> AMP + L-aspartyl-tRNAAsn + diphosphate in the system. aspartyl-tRNAAsn synthetase (EC 6.1.1.23), encoded by WP_006858834.1.

gamma-glutamyl cycle
- L-cysteinylglycine + H2O -> L-cysteine + glycine in the system. cysteinylglycine dipeptidase;Cys-Gly metallodipeptidase (EC 3.4.13.18), encoded by WP_006856065.1.

glutathione degradation (DUG pathway - yeast)
- L-cysteinylglycine + H2O -> L-cysteine + glycine in the system. cysteinylglycine dipeptidase;Cys-Gly metallodipeptidase (EC 3.4.13.18), encoded by WP_006856065.1.

glutaminyl-tRNAgln biosynthesis via transamidation
- ATP + GLN-tRNAs + L-glutamate -> AMP + L-glutamyl-tRNAGln + diphosphate in the system. glutamyl-tRNAGln synthetase (EC 6.1.1.24), encoded by WP_015520425.1.
- ATP + L-glutamine + L-glutamyl-tRNAGln + H2O -> ADP + Charged-GLN-tRNAs + L-glutamate + H+ + phosphate in the system. aspartyl-tRNAAsn amidotransferase;glutamyl-tRNA(Gln) amidotransferase;glutamyl-tRNAGln amidotransferase (EC 6.3.5.7), encoded by WP_006858832.1 or WP_044999498.1.

adenosylcobinamide-GDP biosynthesis from cobyrinate a,c-diamide
- 4 ATP + adenosyl-cob(III)yrinate a,c-diamide + 4 L-glutamine + 4 H2O -> 4 ADP + adenosylcobyrate + 4 L-glutamate + 4 H+ + 4 phosphate in the system. adenosyl-cobyrate synthase;adenosyl-cobyric acid synthase (EC 6.3.5.10), encoded by WP_082241368.1.
- ATP + adenosylcobyrate + (R)-1-amino-2-propanol O-2-phosphate -> adenosyl-cobinamide phosphate + ADP + H+ + phosphate in the system. adenosylcobinamide-phosphate synthase (EC 6.3.1.10), encoded by WP_015520656.1.

adenosylcobinamideGDP salvage from cobinamide II
- ATP + adenosylcobyrate + (R)-1-amino-2-propanol O-2-phosphate -> adenosyl-cobinamide phosphate + ADP + H+ + phosphate in the system. adenosylcobinamide-phosphate synthase (EC 6.3.1.10), encoded by WP_015520656.1.

superpathway of adenosylcobalamin salvage from cobinamide II
- ATP + adenosylcobyrate + (R)-1-amino-2-propanol O-2-phosphate -> adenosyl-cobinamide phosphate + ADP + H+ + phosphate in the system. adenosylcobinamide-phosphate synthase (EC 6.3.1.10), encoded by WP_015520656.1.